One subsystem of The Consensus Genome-Scale Metabolic Model of Yeast (hongzhonglu/digital_cell_course), a genome-scale metabolic model of Saccharomyces cerevisiae S288C: 11 reactions and 19 genes.

1. 5-aminolevulinate synthase, EC 2.3.1.37
   H+ + L-glycine + succinyl-CoA → 5-aminolevulinate + CO2 + CoA  (mitochondrion)
   Genes: HEM1

2. porphobilinogen synthase, EC 4.2.1.24
   2 5-aminolevulinate → H+ + 2 H2O + porphobilinogen  (cytoplasm)
   Genes: HEM2

3. hydroxymethylbilane synthase, EC 2.5.1.61
   H2O + 4 porphobilinogen → 4 ammonium + preuroporphyrinogen  (cytoplasm)
   Genes: HEM3

4. uroporphyrinogen-III synthase, EC 4.2.1.75
   preuroporphyrinogen → H2O + uroporphyrinogen III  (cytoplasm)
   Genes: HEM4

5. uroporphyrinogen decarboxylase (uroporphyrinogen III), EC 4.1.1.37
   4 H+ + uroporphyrinogen III → 4 CO2 + coproporphyrinogen III  (cytoplasm)
   Genes: HEM12

6. coproporphyrinogen oxidase (O2 required), EC 1.3.3.3
   coproporphyrinogen III + 2 H+ + oxygen → 2 CO2 + 2 H2O + protoporphyrinogen  (cytoplasm)
   Genes: HEM13

7. protoporphyrinogen oxidase, EC 1.3.3.4
   3 oxygen + 2 protoporphyrinogen → 6 H2O + 2 protoporphyrin  (mitochondrion)
   Genes: HEM14

8. ferrochelatase, EC 4.99.1.1
   iron(2+) + protoporphyrin → ferroheme b + 2 H+  (mitochondrion)
   Genes: HEM15

9. Heme O synthase, EC 2.5.1.-
   farnesyl diphosphate + ferroheme b + H2O → diphosphate + heme o  (mitochondrion)
   Genes: COX10
   Evidence: PMID 11788607

10. heme O monooxygenase, EC 1.18.1.6
   heme o + NADH + oxygen → H2O + heme a + NAD  (mitochondrion)
   Genes: COX15 or (ARH1 and YAH1)
   Evidence: PMID 11788607

11. Fe(II):NADP+ oxidoreductase, EC 1.16.1.7
   NADPH [cytoplasm] + 2 iron(3+) [extracellular] ⇌ H+ [cytoplasm] + 2 iron(2+) [cytoplasm] + NADP(+) [cytoplasm]
   Genes: FRE8 or FRE2 or FRE1 or FRE4 or FRE7 or FRE3 or FRE5
   Note: added after new annotation (PR #142)

Genes: HEM1, HEM13, HEM15, COX15, ARH1, YAH1, COX10, HEM3, HEM2, HEM14, HEM12, HEM4, FRE8, FRE2, FRE1, FRE4, FRE7, FRE3, FRE5

Subsystem: Porphyrin and chlorophyll metabolism